One subsystem of Slophii42_110 (maureencarey/paradigm), a genome-scale metabolic model of an organism or community that the file does not name: 5 reactions and 4 genes.
The model file names no subsystems; reactions are grouped by the subsystem or pathway that their identifiers have in BiGG, VMH, KEGG or MetaCyc, so a group may be only a fragment of its pathway.

- 3-hydroxy-geranyl diphsophate + Isopentenyl diphosphate → 3-hydroxy-farnesyl diphosphate + Diphosphate in the cytosol. GRTT2, encoded by SLOPH_2041-t26_1-p1.
- 3-hydroxy-farnesyl diphosphate + Isopentenyl diphosphate → 3-hydroxy-geranylgeranyl diphosphate + Diphosphate in the cytosol. FRTT2, encoded by SLOPH_2041-t26_1-p1.
- 2,3-O-phytanyl-sn-glycero-1-phospho-myo-inositol + UDP-N-acetyl-D-glucosamine → N-Acetyl-D-glucosaminyl archaetidylinositol + H+ + UDP in the cytosol. AGAIAGT, encoded by SLOPH_2303-t26_1-p1.
- N-Acetyl-D-glucosaminyl archaetidylinositol + H2O → Acetate + Glucosaminyl archaetidyl-myo-inositol in the cytosol. AGAID, encoded by SLOPH_204-t26_1-p1.
- CTP + H+ + 0.02 Phosphatidate (Saureus) → 0.02 CDPdiacylglycerol (Saureus) + Diphosphate in the cytosol. CDP-Diacylglycerol synthetase (Saureus), encoded by SLOPH_1430-t26_1-p1.

Genes: SLOPH_2041-t26_1-p1, SLOPH_2303-t26_1-p1, SLOPH_1430-t26_1-p1, SLOPH_204-t26_1-p1

Subsystem: Lipid & Cell Wall Metabolism